Citrate cycle (TCA cycle) in Neisseria elongata
Subsystem of 495.30 (emmamglass/ProbioticsAndWomensHealth), a genome-scale metabolic model of Neisseria elongata. It holds 11 reactions and 16 genes.
The model file names no subsystems; reactions are grouped by the subsystem or pathway that their identifiers have in BiGG, VMH, KEGG or MetaCyc, so a group may be only a fragment of its pathway.
Identifiers like lhk:LHK_02418 are KEGG genes, often of other species, which seem to stand in for this genome's matching genes.

- Succinate + Q <=> Fumarate + QH2 in the cytosol. Complex_II (EC 1.3.5.1), encoded by lhk:LHK_02418 or nel:NELON_09535 or epe:CI789_09695 or nel:NELON_09540 or nel:NELON_09545 or nel:NELON_09550.
- L-Malate <=> H2O + Fumarate in the cytosol. Fumarate Hydratase (EC 4.2.1.2), encoded by nel:NELON_08320 or ccv:CCV52592_0433 or nsf:FAH66_01605.
- Succinyl-CoA + Dihydrolipoamide-E <=> S-Succinyldihydrolipoamide-E + CoA in the cytosol. 2-oxoacid dehydrogenase family protein (EC 2.3.1.61), encoded by nel:NELON_09515.
- 3-Carboxy-1-hydroxypropyl-ThPP + Enzyme N6-(lipoyl)lysine <=> TPP + S-Succinyldihydrolipoamide-E in the cytosol. 2-oxoglutarate dehydrogenase E1 component, putative / oxoglutarate decarboxylase, putative / alpha-ketoglutaric dehydrogenase, putative (EC 1.2.4.2), encoded by nel:NELON_09520.
- 2-Oxoglutarate + TPP + H+ => 3-Carboxy-1-hydroxypropyl-ThPP + CO2 in the cytosol. 2-Oxoglutarate Dehydrogenase E1 Component, Putative / Oxoglutarate Decarboxylase, Putative / Alpha-Ketoglutaric Dehydrogenase, Putative (EC 1.2.4.2), encoded by nel:NELON_09520.
- NAD + L-Malate <=> NADH + Oxaloacetate + H+ in the cytosol. Malate Dehydrogenase (Nad) (EC 1.1.1.299, 1.1.1.37), encoded by nel:NELON_09555.
- H2O + Acetyl-CoA + Oxaloacetate => Citrate + CoA + H+ in the cytosol. Citrate Synthase (EC 2.3.3.1, 2.3.3.16, 2.3.3.3), encoded by vtu:IX91_24070 or nel:NELON_09525.
- Citrate <=> H2O + cis-Aconitate in the cytosol. Aconitate Hydratase (EC 4.2.1.3, 4.2.1.4), encoded by nel:NELON_05130.
- cis-Aconitate + H2O <=> Isocitrate in the cytosol. Aconitate Hydratase, Cytoplasmic, Putative / Citrate Hydro-Lyase/Aconitase, Putative (EC 4.2.1.3), encoded by nel:NELON_05130.
- Isocitrate + NADP <=> NADPH + H+ + Oxalosuccinate in the cytosol. Isocitrate:Nadp+ Oxidoreductase (EC 1.1.1.42), encoded by nel:NELON_03605.
- Oxalosuccinate + H+ => CO2 + 2-Oxoglutarate in the cytosol. IDH (ambiguous) (EC 1.1.1.42, 4.1.1.-), encoded by nel:NELON_03605.

Genes: lhk:LHK_02418, nel:NELON_09535, epe:CI789_09695, nel:NELON_09540, nel:NELON_09545, nel:NELON_09550, vtu:IX91_24070, nel:NELON_09525, nel:NELON_08320, ccv:CCV52592_0433, nsf:FAH66_01605, nel:NELON_09515, nel:NELON_09520, nel:NELON_03605, nel:NELON_09555, nel:NELON_05130